DNA replication - Methanosarcina barkeri Fusaro
KEGG pathway mba03030
Organism: Methanosarcina barkeri Fusaro (Prokaryotes > Archaea > Methanobacteriota > Methanosarcina)
Derived from the reference map by orthology, which does not show that the pathway is active here.
Class: Genetic Information Processing > Replication and repair

A complex network of interacting proteins and enzymes is required for DNA replication. Generally, DNA replication follows a multistep enzymatic pathway. At the DNA replication fork, a DNA helicase (DnaB or MCM complex) precedes the DNA synthetic machinery and unwinds the duplex parental DNA in cooperation with the SSB or RPA. On the leading strand, replication occurs continuously in a 5 to 3 direction, whereas on the lagging strand, DNA replication occurs discontinuously by synthesis and joining of short Okazaki fragments. In prokaryotes, the leading strand replication apparatus consists of a DNA polymerase (pol III core), a sliding clamp (beta), and a clamp loader (gamma delta complex). The DNA primase (DnaG) is needed to form RNA primers. Normally, during replication of the lagging-strand DNA template, an RNA primer is removed either by an RNase H or by the 5 to 3 exonuclease activity of DNA pol I, and the DNA ligase joins the Okazaki fragments. In eukaryotes, three DNA polymerases (alpha, delta, and epsilon) have been identified. DNA primase forms a permanent complex with DNA polymerase alpha. PCNA and RFC function as a clamp and a clamp loader. FEN 1 and RNase H1 remove the RNA from the Okazaki fragments and DNA ligase I joins the DNA.

Genes
- Mbar_A0959: DNA primase [K02316; EC 2.7.7.101]
- Mbar_A2753: RNase HII [K03470; EC 3.1.26.4]
- Mbar_A1777: replicative DNA polymerase I [K02319; EC 2.7.7.7]
- Mbar_A1005: DNA polymerase II small subunit [K02323; EC 2.7.7.7]
- Mbar_A0899: DNA polymerase II large subunit [K02322; EC 2.7.7.7]
- Mbar_A1593: replicative DNA helicase Mcm [K10726; EC 5.6.2.3]
- Mbar_A1571: DNA primase small subunit [K02683; EC 2.7.7.102]
- Mbar_A0880: DNA primase large subunit [K18882]
- Mbar_A0963: replication factor-A protein [K07466]
- Mbar_A0879: monomeric archaeal DNA polymerase sliding clamp [K04802]
- Mbar_A0850: replication factor
